One subsystem of SRR9274647.asm1 (Gibbons-Lab/2021_microbiome_course_data), a genome-scale metabolic model of an organism or community that the file does not name: 3 reactions and 2 genes.
The model file names no subsystems; reactions are grouped by the subsystem or pathway that their identifiers have in BiGG, VMH, KEGG or MetaCyc, so a group may be only a fragment of its pathway.

1. Myo Inositol 1 phosphate synthase, EC 5.5.1.4
   D-Glucose 6-phosphate → 1D-myo-Inositol 1-phosphate  (cytosol)
   Genes: k141_12_8

2. 1D-myo-inositol-3-phosphate lyase (isomerizing), EC 5.5.1.4
   D-Glucose 6-phosphate ⇌ 1D-myo-Inositol 3-phosphate  (cytosol)
   Genes: k141_12_8

3. 1D-myo-Inositol 3-phosphate phosphohydrolase, EC 3.1.3.25
   H2O + 1D-myo-Inositol 3-phosphate → Myo-Inositol + Phosphate  (cytosol)
   Genes: k141_28_127

Subsystem: Inositol phosphate metabolism